AGORA2 Staphylococcus aureus subsp aureus 58 424: Histidine metabolism
Organism: Staphylococcus aureus subsp aureus 58 424
17 reactions and 16 genes.

1. ATP phosphoribosyltransferase, EC 2.4.2.17
   ATP + 5-Phospho-alpha-D-ribose 1-diphosphate -> Diphosphate + 1-(5-Phosphoribosyl)-ATP  (cytosol)
   Genes: 585144.3.168_2.peg
   MetaNetX MNXR68424

2. phosphoribosyl-ATP pyrophosphatase, EC 3.6.1.31
   Water + 1-(5-Phosphoribosyl)-ATP -> proton + Diphosphate + 1-(5-Phosphoribosyl)-AMP  (cytosol)
   Genes: 585144.3.160_5_4.peg
   MetaNetX MNXR4426

3. phosphoribosyl-AMP cyclohydrolase, EC 3.5.4.19
   Water + 1-(5-Phosphoribosyl)-AMP -> 1-(5-Phosphoribosyl)-5-[(5-phosphoribosylamino)methylideneamino]imidazole-4-carboxamide  (cytosol)
   Genes: 585144.3.160_5_4.peg
   MetaNetX MNXR4424

4. 1-(5-phosphoribosyl)-5-[(5-phosphoribosylamino)methylideneamino)imidazole-4-carboxamide isomerase, EC 5.3.1.16
   1-(5-Phosphoribosyl)-5-[(5-phosphoribosylamino)methylideneamino]imidazole-4-carboxamide <-> 5-[(5-phospho-1-deoxyribulos-1-ylamino)methylideneamino]-1-(5-phosphoribosyl)imidazole-4-carboxamide  (cytosol)
   Genes: 585144.3.162_6.peg
   MetaNetX MNXR4439

5. Imidazole-glycerol-3-phosphate synthase, EC 2.4.2.-
   L-glutamine + 5-[(5-phospho-1-deoxyribulos-1-ylamino)methylideneamino]-1-(5-phosphoribosyl)imidazole-4-carboxamide -> 5-Amino-1-(5-Phospho-D-ribosyl)imidazole-4-carboxamide + D-erythro-1-(Imidazol-4-yl)glycerol 3-phosphate + L-glutamate + proton  (cytosol)
   Genes: 585144.3.163_7.peg
   MetaNetX MNXR31741

6. imidazoleglycerol-phosphate dehydratase, EC 4.2.1.19
   D-erythro-1-(Imidazol-4-yl)glycerol 3-phosphate -> Water + 3-(Imidazol-4-yl)-2-oxopropyl phosphate  (cytosol)
   Genes: 585144.3.164_8.peg
   MetaNetX MNXR3090

7. Histidinol-phosphate aminotransferase (EC 2.6.1.9)
   2-Oxoglutarate + L-Histidinol phosphate <-> L-glutamate + 3-(Imidazol-4-yl)-2-oxopropyl phosphate  (cytosol)
   Genes: SCAG_RS08380 and SCAG_RS11705
   MetaNetX MNXR31722

8. histidinol-phosphatase, EC 3.1.3.15
   Water + L-Histidinol phosphate -> L-Histidinol + hydrogenphosphate  (cytosol)
   MetaNetX MNXR2969

9. histidinol dehydrogenase, EC 1.1.1.23
   Water + L-Histidinol + 2 Nicotinamide adenine dinucleotide -> 3 proton + L-histidine + 2 Nicotinamide adenine dinucleotide - reduced  (cytosol)
   Genes: 585144.3.166_15.peg
   MetaNetX MNXR2968

10. Histidase, EC 4.3.1.3
   L-histidine -> Ammonium + Urocanate  (cytosol)
   Genes: SCAG_RS08605
   MetaNetX MNXR83116

11. Urocanase, EC 4.2.1.49
   Water + Urocanate -> 4-Imidazolone-5-propanoate  (cytosol)
   Genes: SCAG_RS06720
   KEGG R02914; MetaNetX MNXR105150

12. Imidazolonepropionase, EC 3.5.2.7
   4-Imidazolone-5-propanoate + Water -> N-Formimidoyl-L-glutamate + proton  (cytosol)
   Genes: SCAG_RS06715
   Rhea 23663; KEGG R02288; MetaNetX MNXR100896

13. formimidoylglutamase, EC 3.5.3.8
   N-Formimidoyl-L-glutamate + Water + proton -> Formamide + L-glutamate  (cytosol)
   Genes: SCAG_RS06735
   MetaNetX MNXR33152

14. L-histidinol:NAD+ oxidoreductase
   L-Histidinol + Nicotinamide adenine dinucleotide <-> proton + L-Histidinal + Nicotinamide adenine dinucleotide - reduced  (cytosol)
   Genes: SCAG_RS08385
   MetaNetX MNXR58251

15. L-histidinal:NAD+ oxidoreductase
   Water + L-Histidinal + Nicotinamide adenine dinucleotide -> 2 proton + L-histidine + Nicotinamide adenine dinucleotide - reduced  (cytosol)
   Genes: SCAG_RS08385
   MetaNetX MNXR59227

16. Imidazole Acetaldeyde Dehydrogenase, EC 1.2.1.3
   Water + imidazole-4-acetaldehyde + Nicotinamide adenine dinucleotide -> 2 proton + imidazol-4-ylacetate + Nicotinamide adenine dinucleotide - reduced  (cytosol)
   Genes: SCAG_RS18535 or SCAG_RS17650
   Rhea 31062; KEGG R04065; MetaNetX MNXR95745

17. iad[c] amidohydrolase, EC 3.5.1.4
   Water + Indole-3-acetamide -> indole-3-acetate + Ammonium  (cytosol)
   Genes: SCAG_RS18055
   MetaNetX MNXR81679